reduced_model_S30 (LewisLabUCSD/iCHO3K): genome-scale metabolic model of an organism or community that the file does not name
File reduced_model_S30.mat in the GitHub repository LewisLabUCSD/iCHO3K.

The model has 5294 reactions, 3620 metabolites and 2469 genes. Metabolites by compartment: cytosol 1224, mitochondrion 706, extracellular space 441, endoplasmic reticulum 433, peroxisome 358, lysosome 227, Golgi apparatus 155, nucleus 75, mitochondrial intermembrane space 1.

Subsystems (reactions, genes):
- FATTY ACID METABOLISM: 1294, 130
- TRANSPORT, EXTRACELLULAR: 997, 209
- TRANSPORT, MITOCHONDRIAL: 299, 68
- EXTRACELLULAR EXCHANGE: 249, 0
- CHOLESTEROL METABOLISM: 183, 33
- NUCLEOTIDE METABOLISM: 169, 134
- TRANSPORT, ENDOPLASMIC RETICULAR: 123, 32
- UNASSIGNED: 118, 561
- EXCHANGE/DEMAND/SINK: 101, 34
- BILE ACID SYNTHESIS: 93, 56
- KERATAN SULFATE METABOLISM: 75, 12
- TRANSPORT, LYSOSOMAL: 70, 36
- GLYCEROPHOSPHOLIPID METABOLISM: 67, 107
- TRANSPORT, PEROXISOMAL: 64, 25
- SPHINGOLIPID METABOLISM: 59, 106
- TRANSPORT, GOLGI APPARATUS: 47, 41
- INOSITOL PHOSPHATE METABOLISM: 46, 101
- GLYCOSPHINGOLIPID METABOLISM: 44, 61
- FOLATE METABOLISM: 44, 12
- CHONDROITIN SULFATE DEGRADATION: 44, 13
- CHONDROITIN SYNTHESIS: 44, 40
- EICOSANOID METABOLISM: 40, 46
- TRANSPORT, NUCLEAR: 39, 3
- GLYCOLYSIS/GLUCONEOGENESIS: 38, 83
- TRYPTOPHAN METABOLISM: 36, 53
- PURINE METABOLISM: 36, 31
- TYROSINE METABOLISM: 34, 36
- PENTOSE PHOSPHATE PATHWAY: 32, 30
- PYRIMIDINE METABOLISM: 32, 32
- UREA CYCLE: 30, 31
- N-GLYCAN METABOLISM: 30, 30
- ARGININE AND PROLINE METABOLISM: 29, 30
- STEROID METABOLISM: 29, 34
- VALINE, LEUCINE, AND ISOLEUCINE METABOLISM: 29, 39
- HEPARAN SULFATE DEGRADATION: 27, 8
- NAD METABOLISM: 26, 47
- PHOSPHATIDYLINOSITOL PHOSPHATE METABOLISM: 26, 33
- AMINOSUGAR METABOLISM: 25, 26
- O-GLYCAN SYNTHESIS: 23, 60
- PYRUVATE METABOLISM: 23, 34
- GLYCINE, SERINE, ALANINE AND THREONINE METABOLISM: 22, 24
- KERATAN SULFATE SYNTHESIS: 22, 22
- ANDROGEN AND ESTROGEN SYNTHESIS AND METABOLISM: 22, 33
- LYSINE METABOLISM: 20, 48
- METHIONINE AND CYSTEINE METABOLISM: 19, 24
- CITRIC ACID CYCLE: 19, 27
- UBIQUINONE AND OTHER TERPENOID-QUINONE SYNTHESIS: 19, 7
- COA METABOLISM: 19, 13
- FRUCTOSE AND MANNOSE METABOLISM: 18, 24
- GLUTATHIONE METABOLISM: 16, 20
- BLOOD GROUP SYNTHESIS: 14, 17
- PORPHYRIN METABOLISM: 14, 15
- VITAMIN A METABOLISM: 14, 27
- TETRAHYDROBIOPTERIN METABOLISM: 14, 6
- ARACHIDONIC ACID METABOLISM: 14, 18
- PHENYLALANINE METABOLISM: 13, 36
- GLYOXYLATE AND DICARBOXYLATE METABOLISM: 12, 30
- VITAMIN B6 METABOLISM: 10, 5
- GALACTOSE METABOLISM: 10, 17
- ALANINE AND ASPARTATE METABOLISM: 9, 9
- BETA-ALANINE METABOLISM: 9, 23
- GLYCEROLIPID METABOLISM: 9, 20
- GLUTAMATE METABOLISM: 8, 11
- HISTIDINE METABOLISM: 7, 16
- STARCH AND SUCROSE METABOLISM: 7, 8
- PROPANOATE METABOLISM: 7, 13
- CYTOCHROME METABOLISM: 7, 14
- INTRACELLULAR DEMAND: 7, 0
- BIOMASS: 6, 97
- SQUALENE AND CHOLESTEROL SYNTHESIS: 6, 7
- PROTEIN ASSEMBLY: 6, 19
- C5-BRANCHED DIBASIC ACID METABOLISM: 6, 4
- ROS DETOXIFICATION: 6, 3
- BUTANOATE METABOLISM: 5, 10
- HYALURONAN METABOLISM: 5, 9
- TAURINE AND HYPOTAURINE METABOLISM: 5, 6
- GLYCOSYLPHOSPHATIDYLINOSITOL-ANCHOR BIOSYNTHESIS: 5, 6
- OXIDATIVE PHOSPHORYLATION: 4, 43
- VITAMIN D METABOLISM: 4, 3
- SELENOAMINO ACID METABOLISM: 4, 3
- PROTEIN DEGRADATION: 4, 1
- INTRACELLULAR SOURCE/SINK: 4, 0
- PROTEIN MODIFICATION: 3, 199
- THIAMINE METABOLISM: 3, 1
- VITAMIN B2 METABOLISM: 3, 3
- NUCLEOTIDE SALVAGE PATHWAY: 3, 2
- CARNITINE SHUTTLE: 3, 2
- R GROUP SYNTHESIS: 3, 0
- D-ALANINE METABOLISM: 3, 3
- ASCORBATE AND ALDARATE METABOLISM: 2, 3
- METHIONINE METABOLISM: 1, 3
- PENTOSE AND GLUCURONATE INTERCONVERSIONS: 1, 2
- LIMONENE AND PINENE DEGRADATION: 1, 4
- AMINO ACID DERIVATIVE: 1, 3
- CYSTEINE METABOLISM: 1, 1
- FATTY ACID OXIDATION: 1, 3

Biomass reaction biomass function of CHO non-producing cell line: 29.8303 atp c10h12n5o13p3 [cytosol] + 29.8303 h2o [cytosol] + 0.0954 DNA [nucleus] + 0.025686 glycogen, structure 2 (glycogenin-1,6-{7[1,4-glc], 4[1,4-glc]}) [cytosol] + 4.8676 Biomass Protein [cytosol] + rna (biomass) [cytosol] + 0.195325 Biomass Lipids [cytosol] => 29.8303 proton [cytosol] + 29.8303 phosphate [cytosol] + 29.8303 adp c10h12n5o10p2 [cytosol]